Cardiolipin Biosynthesis CL(i-14:0/i-14:0/a-17:0/i-21:0) (SMP0062361, PW063313)

Organism: Homo sapiens
Category: Disease

Description:
Cardiolipin (CL) is an important component of the inner mitochondrial membrane where it constitutes about 20% of the total lipid composition. It is essential for the optimal function of numerous enzymes that are involved in mitochondrial energy metabolism. (Wikipedia) Cardiolipin biosynthesis occurs mainly in the mitochondria, but there also exists an alternative synthesis route for CDP-diacylglycerol that takes place in the endoplasmic reticulum. This second route may supplement this pathway. All membrane-localized enzymes are coloured dark green in the image. First, dihydroxyacetone phosphate (or glycerone phosphate) from glycolysis is used by the cytosolic enzyme glycerol-3-phosphate dehydrogenase [NAD(+)] to synthesize sn-glycerol 3-phosphate. Second, the mitochondrial outer membrane enzyme glycerol-3-phosphate acyltransferase esterifies an acyl-group to the sn-1 position of sn-glycerol 3-phosphate to form 1-acyl-sn-glycerol 3-phosphate (lysophosphatidic acid or LPA). Third, the enzyme 1-acyl-sn-glycerol-3-phosphate acyltransferase converts LPA into phosphatidic acid (PA or 1,2-diacyl-sn-glycerol 3-phosphate) by esterifying an acyl-group to the sn-2 position of the glycerol backbone. PA is then transferred to the inner mitochondrial membrane to continue cardiolipin synthesis. Fourth, magnesium-dependent phosphatidate cytidylyltransferase catalyzes the conversion of PA into CDP-diacylglycerol. Fifth, CDP-diacylglycerol--glycerol-3-phosphate 3-phosphatidyltransferase synthesizes phosphatidylglycerophosphate (PGP). Sixth, phosphatidylglycerophosphatase and protein-tyrosine phosphatase dephosphorylates PGP to form phosphatidylglycerol (PG). Last, cardiolipin synthase catalyzes the synthesis of cardiolipin by transferring a phosphatidyl group from a second CDP-diacylglycerol to PG. It requires a divalent metal cation cofactor. Newly synthesized cardiolipins undergo remodeling, a process carried out by the enzyme tafazzin. A mutated tafazzin gene disrupts this post-synthetic remodeling and causes Barth syndrome (BTHS), an X-linked human disease (PMID: 16973164). BTHS patients seem to lack acyl specificity and consequently, many potential cardiolipin species can exist (PMID: 16226238).

Steps:
1. NADH + Dihydroxyacetone phosphate + Hydrogen Ion => NAD + Glycerol 3-phosphate; catalyst: Glycerol-3-phosphate dehydrogenase [NAD(+)], cytoplasmic (GPD1)
2. Isotetradecanoyl-CoA + Glycerol 3-phosphate => Coenzyme A + LPA(i-14:0/0:0); catalyst: Glycerol-3-phosphate acyltransferase 1, mitochondrial (GPAM)
3. LPA(i-14:0/0:0) + Isotetradecanoyl-CoA => Coenzyme A + PA(i-14:0/i-14:0); catalyst: 1-acyl-sn-glycerol-3-phosphate acyltransferase epsilon (AGPAT5)
4. PA(i-14:0/i-14:0) + Cytidine triphosphate => CDP-DG(i-14:0/i-14:0) + Pyrophosphate; catalyst: Phosphatidate cytidylyltransferase 2 (CDS2); EC 2.7.7.41
5. CDP-DG(i-14:0/i-14:0) + Glycerol 3-phosphate => Cytidine monophosphate + PGP(i-14:0/i-14:0); catalyst: CDP-diacylglycerol--glycerol-3-phosphate 3-phosphatidyltransferase, mitochondrial (PGS1); EC 2.7.8.5
6. PGP(i-14:0/i-14:0) + Water => PG(i-14:0/i-14:0) + Phosphate; catalyst: Phosphatidylglycerophosphatase and protein-tyrosine phosphatase 1 (PTPMT1)
7. PG(i-14:0/i-14:0) + CDP-DG(a-17:0/i-21:0) => Cytidine monophosphate + CL(i-14:0/i-14:0/a-17:0/i-21:0); catalyst: Cardiolipin synthase (CRLS1)

Linked pathways:
Glycolysis via Dihydroxyacetone phosphate

Proteins:
Phosphatidate cytidylyltransferase 2 (CDS2, O95674); Cardiolipin synthase (CRLS1, Q9UJA2); CDP-diacylglycerol--glycerol-3-phosphate 3-phosphatidyltransferase, mitochondrial (PGS1, Q32NB8); Glycerol-3-phosphate acyltransferase 1, mitochondrial (GPAM, Q9HCL2); Glycerol-3-phosphate dehydrogenase [NAD(+)], cytoplasmic (GPD1, P21695); Phosphatidylglycerophosphatase and protein-tyrosine phosphatase 1 (PTPMT1, Q8WUK0); 1-acyl-sn-glycerol-3-phosphate acyltransferase epsilon (AGPAT5, Q9NUQ2)

Metabolites:
CDP-DG(a-17:0/i-21:0); CDP-DG(i-14:0/i-14:0); CL(i-14:0/i-14:0/a-17:0/i-21:0); Coenzyme A; Cytidine monophosphate; Cytidine triphosphate; Dihydroxyacetone phosphate; Glycerol 3-phosphate; Hydrogen Ion; Isotetradecanoyl-CoA; LPA(i-14:0/0:0); NAD; NADH; PA(i-14:0/i-14:0); PG(i-14:0/i-14:0); PGP(i-14:0/i-14:0); Phosphate; Pyrophosphate; Water

References:
PMID 16678169, PMID 21173190, PMID 22409430, PMID 18238778, PMID 16460752, PMID 24549054, PMID 7772607, PMID 14702039, PMID 17974005